Path2Models BMID000000140270: Tryptophan metabolism
Organism: Erwinia pyrifoliae (strain Ep1/96)
9 reactions and 8 genes.
The model assigns no subsystems; reactions are grouped by the KEGG pathway of their KEGG reaction, so a group may be only a fragment of its pathway. Arrows are two-way because the pipeline did not curate directions.

reaction | equation | compartment | EC | gene rule | PMID
MNXR1863_i: (S)-3-Hydroxybutanoyl-CoA hydro-lyase | H2O + crotonoyl-CoA(4-) ⇌ (S)-3-hydroxybutanoyl-CoA(4-) | intracellular | 4.2.1.-, 4.2.1.116, 4.2.1.17, 4.2.1.55 | EpC_02330 or EpC_12010 | -
MNXR2899_i: (S)-3-Hydroxybutanoyl-CoA:NAD+ oxidoreductase | H(+) + NADH(2-) + acetoacetyl-CoA(4-) ⇌ (S)-3-hydroxybutanoyl-CoA(4-) + NAD(+) | intracellular | 1.1.1.157, 1.1.1.211, 1.1.1.35 | EpC_02330 or EpC_12010 | -
MNXR103_i: 2-oxoadipate dehydrogenase complex | CoA + 2-oxoadipate(2-) + NAD(+) ⇌ NADH(2-) + CO(2) + glutaryl-CoA(5-) | intracellular | 1.2.1.52, 1.2.4.2, 1.8.1.4, 2.3.1.61 | EpC_24380 | -
MNXR3106_i: 3-(indol-3-yl)pyruvate carboxy-lyase [(2-indol-3-yl)acetaldehyde-forming] | H(+) + 3-(indol-3-yl)pyruvate ⇌ CO(2) + indole-3-acetaldehyde | intracellular | 4.1.1.43, 4.1.1.74 | EpC_11610 | -
MNXR654_i: Indole-3-acetaldehyde:NAD+ oxidoreductase | H2O + indole-3-acetaldehyde + NAD(+) ⇌ 2 H(+) + NADH(2-) + indole-3-acetate | intracellular | 1.2.1.3 | EpC_15180 | -
MNXR275_i: 5-Hydroxyindoleacetaldehyde:NAD+ oxidoreductase | 2 H(+) + NADH(2-) + (5-hydroxyindol-3-yl)acetate ⇌ (5-hydroxyindol-3-yl)acetaldehyde + H2O + NAD(+) | intracellular | 1.2.1.3 | EpC_15180 | -
MNXR274_i: 5-hydroxyindoleacetaldehyde:oxygen oxidoreductase | H(+) + (5-hydroxyindol-3-yl)acetate + hydrogen peroxide ⇌ (5-hydroxyindol-3-yl)acetaldehyde + H2O + dioxygen | intracellular | 1.2.3.1 | EpC_15180 | -
MNXR46091_i: R02670 | 2 H(+) + 2 hydrogen peroxide + 2 superoxide + Cinnavalininate ⇌ 2 3-hydroxyanthranilate + 4 dioxygen | intracellular | 1.11.1.21, 1.11.1.6 | EpC_18200 or EpC_14820 | -
MNXR341_i: Acetyl-CoA:acetyl-CoA C-acetyltransferase | CoA + acetoacetyl-CoA(4-) ⇌ 2 acetyl-CoA(4-) | intracellular | 2.3.1.16, 2.3.1.9 | EpC_08010 | -